blankName (saracardoso/Metabolic_Models): Butanoate metabolism
Organism: Homo sapiens
7 reactions and 18 genes.

- acetoacetate + ATP + CoA → acetoacetyl-CoA + AMP + PPi in the cytosol. MAR01436 (EC 6.2.1.16), encoded by AACS. PMID 4073493. Rhea 16118, 16117; KEGG R01357; MetaNetX MNXR95136. Closed in the default model.
- acetoacetyl-CoA + CoA ⇌ 2 acetyl-CoA in the cytosol. MAR01434 (EC 2.3.1.9), encoded by ACAT2. PMID 10064897, 10806397, 1121274, 11330060, 15733928, 1679347, 16927236, 17236799, 1735445, 1979337, 3194209, 6131897, 6378901, 7911016, 8241273. Rhea 21039, 21036; KEGG R00238; MetaNetX MNXR95194.
- butyryl-CoA + FAD → crotonyl-CoA + FADH2 in the mitochondria. MAR03163 (EC 1.3.99.3), encoded by ACAD10 or ACADM or ACADS or ACAD8 or ACAD9 or ACADSB or ACAD11. PMID 13295225, 3597357. KEGG R01175; MetaNetX MNXR95302. Closed in the default model.
- (R)-3-hydroxybutanoyl-CoA ⇌ crotonyl-CoA + H2O in the mitochondria. MAR07709 (EC 4.2.1.55), encoded by ECHDC2. KEGG R03027; MetaNetX MNXR107898, MNXR94890.
- (R)-3-hydroxybutanoate + NAD+ ⇌ acetoacetate + H+ + NADH in the mitochondria. MAR04461 (EC 1.1.1.30), encoded by BDH1 or BDH2. PMID 1639787, 3355176, 3705199, 475768, 719045, 7686368, 8608144, 8679568. Rhea 20524, 20521; KEGG R01361; MetaNetX MNXR96232.
- acetoacetyl-CoA + acetyl-CoA + H2O → CoA + H+ + HMG-CoA in the peroxisome. MAR04604 (EC 2.3.3.10), encoded by HMGCS1. PMID 11087424, 11108725, 1358203, 7893153. KEGG R01978; MetaNetX MNXR100660, MNXR107257.
- 2-hydroxybutyrate + NAD+ ⇌ 2-oxobutyrate + H+ + NADH in the cytosol. MAR05351 (EC 1.1.1.27), encoded by LDHB or UEVLD or LDHC or LDHAL6A or LDHAL6B. KEGG R01000; MetaNetX MNXR94796.